Fatty Acid Metabolism in an organism or community that the file does not name
Subsystem of Heriocheircanceri (maureencarey/paradigm), a genome-scale metabolic model of an organism or community that the file does not name. It holds 4 reactions and 1 gene.
The model file names no subsystems; reactions are grouped by the subsystem or pathway that their identifiers have in BiGG, VMH, KEGG or MetaCyc, so a group may be only a fragment of its pathway.

1. Coniferonic acid:CoA ligase (AMP-forming)
   ATP + Coniferonic acid (18:4(5Z,9Z,12Z,15Z)) + CoA → AMP + Coniferonyl-coa + H+ + Diphosphate  (cytosol)
   Genes: A0H76_558-t39_1-p1

2. Pinolenic acid:CoA ligase (AMP-forming)
   ATP + CoA + Pinolenic acid (18:3(5Z,9Z,12Z)) → AMP + Pinolenyl-coa + Diphosphate  (cytosol)
   Genes: A0H76_558-t39_1-p1

3. Long-Chain-Fatty-Acid Coenzyme A Ligase
   ATP + CoA + Dodecanoate (n-C12:0) → AMP + Dodecanoyl-CoA (n-C12:0CoA) + Diphosphate  (cytosol)

4. Fatty acid  CoA ligase  tetradecenoate, EC 6.2.1.3
   ATP + CoA + Tetradecenoate (n-C14:1) → AMP + Diphosphate + Tetradecenoyl-CoA (n-C14:1CoA)  (cytosol)